D-Glutamine and D-glutamate metabolism in an organism or community that the file does not name
Subsystem of 1496.2545.PATRIC.KEGGprot.bhi (csbl/cdifficile_diet_interactions), a genome-scale metabolic model of an organism or community that the file does not name. It holds 4 reactions and 5 genes.
The model file names no subsystems; reactions are grouped by the subsystem or pathway that their identifiers have in BiGG, VMH, KEGG or MetaCyc, so a group may be only a fragment of its pathway.
The model names genes by KEGG entries, such as hht:F506_08165. These are probably homologs, not this organism's own genes.

reaction | equation | compartment | EC | gene rule | PMID
rxn01153_c: D-Glutamine amidohydrolase | D-Glutamine + H2O → D-Glutamate + NH3 | cytosol | 3.5.1.2, 3.5.1.35, 3.5.1.38 | hht:F506_08165 or cdf:CD630_05580 | -
rxn02008_c: UDP-N-acetylmuramoyl-L-alanine:D-glutamate ligase(ADP-forming) | UDP-N-acetylmuramoyl-L-alanine + ATP + D-Glutamate → UDP-N-acetylmuramoyl-L-alanyl-D-glutamate + ADP + Phosphate + H+ | cytosol | 6.3.2.9 | cdc:CD196_2494 | -
rxn00193_c: Glutamate Racemase | L-Glutamate ⇌ D-Glutamate | cytosol | 5.1.1.3 | cdf:CD630_35620 | -
rxn02286_c: UDP-N-acetylmuramate:L-alanine ligase (ADP-forming) | UDP-MurNAc + ATP + L-Alanine → UDP-N-acetylmuramoyl-L-alanine + ADP + Phosphate + H+ | cytosol | 6.3.2.8 | cdf:CD630_35180 | -